A KEGG organism pathway
Organism: Pseudomonas putida W619 (Prokaryotes > Bacteria > other Gammaproteobacteria > Pseudomonas)
Genes are placed on KEGG's reference pathway by orthology. The organism may not use every step.

Reactions
  1-Hydroxymethylnaphthalene => 1-Naphthaldehyde. 1-Hydroxymethylnaphthalene + NAD+ <=> 1-Naphthaldehyde + NADH + H+ (R06917, EC 1.1.1.1). Catalysed by S-(hydroxymethyl)glutathione dehydrogenase / alcohol dehydrogenase: PputW619_4059; alcohol dehydrogenase, propanol-preferring: PputW619_2066.
  (2-Naphthyl)methanol => 2-Naphthaldehyde. (2-Naphthyl)methanol + NAD+ <=> 2-Naphthaldehyde + NADH + H+ (R06927, EC 1.1.1.1). Catalysed by S-(hydroxymethyl)glutathione dehydrogenase / alcohol dehydrogenase: PputW619_4059; alcohol dehydrogenase, propanol-preferring: PputW619_2066.

This pathway is Naphthalene degradation - Pseudomonas putida W619.
KEGG pathway ppw00626
Class: Metabolism > Xenobiotics biodegradation and metabolism
